Cardiolipin Biosynthesis CL(12:0/14:1(9Z)/15:1(9Z)/23:1(9Z)) (SMP0005833, PW006631)

Organism: Saccharomyces cerevisiae
Category: Metabolic

Description
The biosynthesis of cardiolipin (CL) begins in the endoplasmic reticulum. Glycerone phosphate interacts with an NADPH resulting in the release of NADP and glycerol 3-phosphate. Glycerol 3-phosphate reacts with glycerol-3-phosphate O-acyltransferase resulting in the release of 1-acyl-sn-glycerol 3-phosphate (lysophosphatidic acid or LysoPA). The resulting compound reacts with an acyl-CoA via lysophosphatidate acyltransferase, resulting in the release of a phosphatidic acid (PA or 1,2-diacyl-sn-glycerol 3-phosphate). Phosphatidic acid is transported to the mitochondrial outer membrane. Once in, it gets transported into the mitochondrial inner membrane. The phosphatidic acid reacts with cytidine triphosphate through a phosphatidate cytidyltransferase resulting in the release of a CDP-diacylglycerol (CDP-DG). The resulting compound reacts with a glycerol 3-phosphate through a CDP-diacylglycerol-glycerol-3-phosphate 3-phosphatidyltransferase resulting in the release of cytidine monophosphate and phosphatidylglycerophosphate (PGP). PGP reacts with phosphatidylglycerophosphatase GEP4 resulting in the release of phosphatidylglycerol (PG). PG reacts with a CDP-DG through a cardiolipin synthase resulting in the release of CL and cytidine monophosphate. Cardiolipin remodelling begins with the removal of an acyl chain to form 1-monolysocardiolipin (1-MLCL) via the lipase Cld1p. This is followed by the enzyme Taz1p transferring an acyl chain from a phospholipid (e.g. phosphatidylcholine) to reform cardiolipin.

Steps
1. Hydrogen Ion + Glycerone phosphate + NADPH => NADP + Glycerol 3-phosphate
2. (2E)-Hexadecenoyl-CoA + Glycerol 3-phosphate => Coenzyme A + 1-palmitoylglycerol 3-phosphate; enzyme: Glycerol-3-phosphate O-acyltransferase (GPT2, SCT1)
3. Palmityl-CoA + 1-palmitoylglycerol 3-phosphate => Coenzyme A + PA(12:0/14:1(9Z)); enzyme: oleoyl-CoA: lysophosphatidate acyltransferase (LOA1, ALE1, TGL4, SLC1, TGL5)
4. Transport: PA(12:0/14:1(9Z)) [Mitochondrial Outer Membrane] => PA(12:0/14:1(9Z)) [Inner Membrane]; transporter: Ups1/Mdm35p heterodimer (UPS1, MDM35)
5. Transport: PA(12:0/14:1(9Z)) [Endoplasmic Reticulum] => PA(12:0/14:1(9Z)) [Mitochondrial Outer Membrane]; transporter: ERMES COMPLEX (MMM1, MDM12, MDM10, MDM34)
6. PA(12:0/14:1(9Z)) + Cytidine triphosphate + Hydrogen Ion => CDP-DG(12:0/14:1(9Z)) + Pyrophosphate; enzyme: Phosphatidate cytidylyltransferase (CDS1, TAM41); EC 2.7.7.41
7. CDP-DG(12:0/14:1(9Z)) + Glycerol 3-phosphate => Cytidine monophosphate + PGP(16:0/16:0) + Hydrogen Ion; enzyme: CDP-diacylglycerol--glycerol-3-phosphate 3-phosphatidyltransferase (PGS1); EC 2.7.8.5
8. Water + PGP(16:0/16:0) => PG(16:0/16:0) + Phosphate; enzyme: Phosphatidylglycerophosphatase GEP4, mitochondrial (GEP4); EC 3.1.3.27
9. PG(16:0/16:0) + CDP-DG(15:1(9Z)/23:1(9Z)) => Cytidine monophosphate + CL(12:0/14:1(9Z)/15:1(9Z)/23:1(9Z)) + Hydrogen Ion; enzyme: Cardiolipin synthase (CMP-forming) (CRD1); EC 2.7.8.41
10. CL(12:0/14:1(9Z)/15:1(9Z)/23:1(9Z)) => CL(12:0/14:1(9Z)/15:1(9Z)/23:1(9Z)) (the change is not specified)
11. CL(12:0/14:1(9Z)/15:1(9Z)/23:1(9Z)) => 1-MLCL(0:0/16:0/16:0/16:0); enzyme: lipase Cldp1 (CENPK1137D_3078)
12. 1-MLCL(0:0/16:0/16:0/16:0) => 2-MLCL(16:0/16:0/16:0/0:0)
13. 2-MLCL(16:0/16:0/16:0/0:0) => 2-MLCL(16:0/16:0/16:0/0:0) (the change is not specified)
14. 2-MLCL(16:0/16:0/16:0/0:0) => CL(12:0/14:1(9Z)/15:1(9Z)/23:1(9Z)); enzyme: transacylase Taz1p (CENPK1137D_1833)

Proteins
Glycerol-3-phosphate O-acyltransferase 2 (GPT2, P36148); Glycerol-3-phosphate O-acyltransferase 1 (SCT1, P32784); acyl-CoA:lyso-phospholipid acyltransferase (ALE1, Q08548); Probable 1-acyl-sn-glycerol-3-phosphate acyltransferase (SLC1, P33333); Lipase 4 (TGL4, P36165); Lysophosphatidic acid:oleoyl-CoA acyltransferase 1 (LOA1, Q06508); Lipase 5 (TGL5, Q12043); CDP-diacylglycerol--glycerol-3-phosphate 3-phosphatidyltransferase (PGS1, P25578); Phosphatidate cytidylyltransferase, mitochondrial (TAM41, P53230); Phosphatidylglycerophosphatase GEP4, mitochondrial (GEP4, P38812); Protein UPS1, mitochondrial (UPS1, Q05776); Mitochondrial distribution and morphology protein 34 (MDM34, P53083); Phosphatidate cytidylyltransferase (CDS1, P38221); Mitochondrial distribution and morphology protein 35 (MDM35, O60200); Maintenance of mitochondrial morphology protein 1 (MMM1, P41800); Mitochondrial distribution and morphology protein 10 (MDM10, P18409); Mitochondrial distribution and morphology protein 12 (MDM12, Q92328); Cardiolipin synthase (CMP-forming) (CRD1, Q07560); lipase Cldp1 (CENPK1137D_3078, N1P9W4); transacylase Taz1p (CENPK1137D_1833, N1NWI7)

Metabolites
(2E)-Hexadecenoyl-CoA; 1-MLCL(0:0/16:0/16:0/16:0); 1-palmitoylglycerol 3-phosphate; 2-MLCL(16:0/16:0/16:0/0:0); CDP-DG(12:0/14:1(9Z)); CDP-DG(15:1(9Z)/23:1(9Z)); CL(12:0/14:1(9Z)/15:1(9Z)/23:1(9Z)); Coenzyme A; Cytidine monophosphate; Cytidine triphosphate; Glycerol 3-phosphate; Glycerone phosphate; Hydrogen Ion; NADP; NADPH; PA(12:0/14:1(9Z)); PG(16:0/16:0); PGP(16:0/16:0); Palmityl-CoA; Phosphate; Pyrophosphate; Water